Generated by homology with MetaCyc database (JunGeng/Microbiota-D3): UDP-N-acetyl-D-galactosamine biosynthesis II
Organism: an organism or community that the file does not name
5 reactions and 5 genes.

- alpha-D-glucosamine 6-phosphate + H2O ⇌ ammonium + beta-D-fructofuranose 6-phosphate in the system. glucosamine 6-phosphate isomerase;glucosamine-6-phosphate deaminase (EC 3.5.99.6), encoded by WP_041254667.1.
- D-glucose-6-phosphate ⇌ beta-D-fructofuranose 6-phosphate in the system. phosphohexose isomerase;phosphoglucose isomerase;glucose-6-phosphate isomerase;Glucose-6-phosphate isomerase;glucose 6-phosphate isomerase (EC 5.3.1.9), encoded by WP_041253778.1.
- ATP + D-Glucose → ADP + D-glucose-6-phosphate + H+ in the system. glucokinase;alpha-D-glucopyranose 6-kinase;ATP:D-glucose 6-phosphotransferase;hexokinase (EC 2.7.1.1, 2.7.1.2), encoded by WP_012743688.1.
- N-acetyl-alpha-D-glucosamine 1-phosphate + H+ + UTP → diphosphate + UDP-N-acetyl-alpha-D-glucosamine in the system. UDP-N-acetylglucosamine pyrophosphorylase;N-acetylglucosamine-1-phosphate uridylyltransferase;N-acetylglucosamine-1-phosphate uridyltransferase;UDP-N-acetylglucosamine diphosphorylase (EC 2.7.7.23), encoded by WP_012743430.1.
- UDP-N-acetyl-alpha-D-glucosamine ⇌ UDP-N-acetyl-alpha-D-galactosamine in the system. UDP-N-acetylglucosamine C4-epimerase;UDP-N-acetylgalactosamine 4-epimerase;UDP-N-acetylglucosamine 4-epimerase;UDP-N-acetylglucosamine 4'-epimerase;UDP-N-acetyl-glucosamine 4-epimerase (EC 5.1.3.7), encoded by WP_015516548.1.